Propanoate metabolism - Chlamydia trachomatis L2/434/Bu(i)
KEGG pathway ctli00640
Organism: Chlamydia trachomatis L2/434/Bu(i) (Prokaryotes > Bacteria > Chlamydiota > Chlamydia)
Projected from a reference pathway through KEGG orthologs, so not all of it need apply to this organism.
Class: Metabolism > Carbohydrate metabolism

Reactions
- Thiamin diphosphate + 2-Oxobutanoate => 2-(alpha-Hydroxypropyl)thiamine diphosphate. 2-Oxobutanoate + Thiamin diphosphate <=> 2-(alpha-Hydroxypropyl)thiamine diphosphate + CO2 (R10996, EC 1.2.4.4). Catalysed by 2-oxoisovalerate dehydrogenase E1 component: CTLINITIAL_03100.
- 2-(alpha-Hydroxypropyl)thiamine diphosphate + Enzyme N6-(lipoyl)lysine <=> Enzyme N6-(S-propyldihydrolipoyl)lysine + Thiamin diphosphate (R10997, EC 1.2.4.4). Catalysed by 2-oxoisovalerate dehydrogenase E1 component: CTLINITIAL_03100.
- Enzyme N6-(dihydrolipoyl)lysine => Enzyme N6-(lipoyl)lysine. Enzyme N6-(dihydrolipoyl)lysine + NAD+ <=> Enzyme N6-(lipoyl)lysine + NADH + H+ (R07618, EC 1.8.1.4). Catalysed by dihydrolipoyl dehydrogenase: CTLINITIAL_04270.
- Acetyl-CoA => Malonyl-CoA. ATP + Acetyl-CoA + HCO3- <=> ADP + Orthophosphate + Malonyl-CoA (R00742, EC 6.4.1.2). Catalysed by acetyl-CoA carboxylase, biotin carboxylase subunit: CTLINITIAL_01995; acetyl-CoA carboxylase carboxyl transferase subunit alpha: CTLINITIAL_02710; acetyl-CoA carboxylase carboxyl transferase subunit beta: CTLINITIAL_02845; acetyl-CoA carboxylase biotin carboxyl carrier protein: CTLINITIAL_01990.
- Succinate <=> Succinyl-CoA. ATP + Succinate + CoA <=> ADP + Orthophosphate + Succinyl-CoA (R00405, EC 6.2.1.5). Catalysed by succinyl-CoA synthetase alpha subunit: CTLINITIAL_01045; succinyl-CoA synthetase beta subunit: sucC (CTLINITIAL_01040).

Compounds on the reference map, across all species
Acetyl-CoA; Succinate; Thiamin diphosphate; Malonyl-CoA; Succinyl-CoA; beta-Alanine; Propanoyl-CoA; 2-Oxobutanoate; Glycerone phosphate; Propanoate; (S)-Lactate; 3-Oxopropanoate; (S)-Lactaldehyde; Propanal; Acrylic acid; Methylglyoxal; Propane-1,2-diol; (S)-Methylmalonyl-CoA; Propynoate; Lactoyl-CoA; Propenoyl-CoA; 3-Hydroxypropanoate; (R)-Methylmalonyl-CoA; Methylmalonate; 2-Methylcitrate; beta-Alanyl-CoA; Propanoyl phosphate; (Z)-But-2-ene-1,2,3-tricarboxylate; (2S,3R)-3-Hydroxybutane-1,2,3-tricarboxylate; Hydroxyacetone; 3-Hydroxypropionyl-CoA; Propane-1-ol; Propionyladenylate; 2-Hydroxybutanoic acid; 3-Oxopropionyl-CoA; (S)-Methylmalonate semialdehyde; Enzyme N6-(lipoyl)lysine; Enzyme N6-(dihydrolipoyl)lysine; 2-(alpha-Hydroxypropyl)thiamine diphosphate; Enzyme N6-(S-propyldihydrolipoyl)lysine; 2-Methyl-trans-aconitate

Related pathways
- Glycolysis / Gluconeogenesis; Citrate cycle (TCA cycle); Glycine, serine and threonine metabolism; Cysteine and methionine metabolism; Valine, leucine and isoleucine degradation; Pyruvate metabolism; Pantothenate and CoA biosynthesis
